# Cardiolipin Biosynthesis CL(i-13:0/21:0/24:0/a-25:0) (SMP0253088, PW254856)

Organism: Homo sapiens
Category: Metabolite Pathway / Metabolic

## Summary
Cardiolipin (CL) is an important component of the inner mitochondrial membrane where it constitutes about 20% of the total lipid composition. It is essential for the optimal function of numerous enzymes that are involved in mitochondrial energy metabolism (Wikipedia). Cardiolipin biosynthesis occurs mainly in the mitochondria, but there also exists an alternative synthesis route for CDP-diacylglycerol that takes place in the endoplasmic reticulum. This second route may supplement this pathway. All membrane-localized enzymes are coloured dark green in the image. First, dihydroxyacetone phosphate (or glycerone phosphate) from glycolysis is used by the cytosolic enzyme glycerol-3-phosphate dehydrogenase [NAD(+)] to synthesize sn-glycerol 3-phosphate. Second, the mitochondrial outer membrane enzyme glycerol-3-phosphate acyltransferase esterifies an acyl-group to the sn-1 position of sn-glycerol 3-phosphate to form 1-acyl-sn-glycerol 3-phosphate (lysophosphatidic acid or LPA). Third, the enzyme 1-acyl-sn-glycerol-3-phosphate acyltransferase converts LPA into phosphatidic acid (PA or 1,2-diacyl-sn-glycerol 3-phosphate) by esterifying an acyl-group to the sn-2 position of the glycerol backbone. PA is then transferred to the inner mitochondrial membrane to continue cardiolipin synthesis. Fourth, magnesium-dependent phosphatidate cytidylyltransferase catalyzes the conversion of PA into CDP-diacylglycerol. Fifth, CDP-diacylglycerol--glycerol-3-phosphate 3-phosphatidyltransferase synthesizes phosphatidylglycerophosphate (PGP). Sixth, phosphatidylglycerophosphatase and protein-tyrosine phosphatase dephosphorylates PGP to form phosphatidylglycerol (PG). Last, cardiolipin synthase catalyzes the synthesis of cardiolipin by transferring a phosphatidyl group from a second CDP-diacylglycerol to PG. It requires a divalent metal cation cofactor.

## Proteins
Glycerol-3-phosphate dehydrogenase [NAD(+)], cytoplasmic (GPD1, P21695); 1-Acyl-sn-glycerol-3-phosphate acyltransferase epsilon (AGPAT5, Q9NUQ2); Phosphatidate cytidylyltransferase 2 (CDS2, O95674); CDP-diacylglycerol--glycerol-3-phosphate 3-phosphatidyltransferase, mitochondrial (PGS1, Q32NB8); Phosphatidylglycerophosphatase and protein-tyrosine phosphatase 1 (PTPMT1, Q8WUK0); Cardiolipin synthase (CRLS1, Q9UJA2); Glycerol-3-phosphate acyltransferase

## Genes in the diagram
GPAM

## Metabolites
Coenzyme A; Cytidine monophosphate; Cytidine triphosphate; Dihydroxyacetone phosphate; Glycerol 3-phosphate; Heneicosanoyl-CoA; Hydrogen Ion; Isotridecanoyl-CoA; LysoPA(i-13:0/0:0); NAD; NADH; PG(16:0/16:0); Phosphate; Pyrophosphate; Water

## Reactions among these elements
1. Dihydroxyacetone phosphate + NADH => Glycerol 3-phosphate + NAD; catalyst: Glycerol-3-phosphate dehydrogenase [NAD(+)], cytoplasmic (GPD1)
2. Isotridecanoyl-CoA + Glycerol 3-phosphate => Coenzyme A + LysoPA(i-13:0/0:0); catalyst: Glycerol-3-phosphate acyltransferase (GPAM)

## References
PMID 16678169, PMID 21173190, PMID 22409430, PMID 16460752, PMID 24549054, PMID 7772607, PMID 14702039, PMID 17974005